bin35.mdl (vicru93/Community-scale-metabolic-modelling-in-AD): Glycerophospholipid metabolism
Organism: an organism or community that the file does not name
70 reactions and 21 genes.
The model file names no subsystems; reactions are grouped by the subsystem or pathway that their identifiers have in BiGG, VMH, KEGG or MetaCyc, so a group may be only a fragment of its pathway.

- H2O + 1-Acyl-sn-glycero-3-phosphoethanolamine hexadec-9-enoyl ⇌ H+ + Glycerophosphoethanolamine + hexadecenoate in the cytosol. Lysophospholipase L1 (2-acylglycerophosphoethanolamine, n-C16:1) (periplasm) (EC 3.1.1.5), encoded by bin35.fa_assembly.RAST.CDS.1717 and bin35.fa_assembly.RAST.CDS.400. MetaNetX MNXR142314.
- H2O + 2-Acyl-sn-glycero-3-phosphoethanolamine dodecanoyl ⇌ H+ + Glycerophosphoethanolamine + ddca in the cytosol. Lysophospholipase L2 (2-acylglycerophosphoethanolamine, n-C12:0) (EC 3.1.1.5), encoded by bin35.fa_assembly.RAST.CDS.1717 and bin35.fa_assembly.RAST.CDS.400. MetaNetX MNXR142324.
- H2O + L-2-Lysophosphatidylethanolamine ⇌ H+ + Glycerophosphoethanolamine + octadecenoate in the cytosol. Lysophospholipase L1 (2-acylglycerophosphoethanolamine, n-C18:1) (periplasm) (EC 3.1.1.5), encoded by bin35.fa_assembly.RAST.CDS.1717 and bin35.fa_assembly.RAST.CDS.400. MetaNetX MNXR142316.
- H2O + 2-Acyl-sn-glycero-3-phosphoethanolamine (n-C16:0) ⇌ H+ + Palmitate + Glycerophosphoethanolamine in the cytosol. Lysophospholipase L2 (2-acylglycerophosphoethanolamine, n-C16:0) (EC 3.1.1.5), encoded by bin35.fa_assembly.RAST.CDS.1717 and bin35.fa_assembly.RAST.CDS.400. MetaNetX MNXR142327.
- H2O + 1-hexadecanoyl-sn-glycerol 3-phosphate ⇌ 2 H+ + Glycerol-3-phosphate + Palmitate in the cytosol. Lysophospholipase L1 (2-acylglycerophosphotidate, n-C16:0) (periplasm) (EC 3.1.1.5), encoded by bin35.fa_assembly.RAST.CDS.1717 and bin35.fa_assembly.RAST.CDS.400. MetaNetX MNXR101144.
- H2O + 2-dodecanoyl-sn-glycerol 3-phosphate ⇌ 2 H+ + Glycerol-3-phosphate + ddca in the cytosol. Lysophospholipase L2 (2-acylglycerophosphotidate, n-C12:0) (EC 3.1.1.5), encoded by bin35.fa_assembly.RAST.CDS.1717 and bin35.fa_assembly.RAST.CDS.400. MetaNetX MNXR135861.
- H2O + 1-dodecanoyl-sn-glycerol 3-phosphate ⇌ H+ + Glycerol-3-phosphate + ddca in the cytosol. Lysophospholipase L1 (2-acylglycerophosphotidate, n-C12:0) (periplasm) (EC 3.1.1.5), encoded by bin35.fa_assembly.RAST.CDS.1717 and bin35.fa_assembly.RAST.CDS.400. MetaNetX MNXR135842.
- H2O + 2-octadec-11-enoyl-sn-glycerol 3-phosphate ⇌ 2 H+ + Glycerol-3-phosphate + octadecenoate in the cytosol. Lysophospholipase L2 (2-acylglycerophosphotidate, n-C18:1) (EC 3.1.1.5), encoded by bin35.fa_assembly.RAST.CDS.1717 and bin35.fa_assembly.RAST.CDS.400. MetaNetX MNXR135865.
- H2O + 1-octadec-11-enoyl-sn-glycerol 3-phosphate ⇌ 2 H+ + Glycerol-3-phosphate + octadecenoate in the cytosol. Lysophospholipase L1 (2-acylglycerophosphotidate, n-C18:1) (periplasm) (EC 3.1.1.5), encoded by bin35.fa_assembly.RAST.CDS.1717 and bin35.fa_assembly.RAST.CDS.400. MetaNetX MNXR135846.
- NADP + Glycerol-3-phosphate ⇌ NADPH + H+ + Glycerone-phosphate in the cytosol. sn-Glycerol-3-phosphate:NADP+ 2-oxidoreductase (EC 1.1.1.94), encoded by bin35.fa_assembly.RAST.CDS.2460_mRNA and bin35.fa_assembly.RAST.CDS.2146_mRNA and bin35.fa_assembly.RAST.CDS.2460 and bin35.fa_assembly.RAST.CDS.2146. Rhea 11098, 11094; KEGG R00844; MetaNetX MNXR99877.
- NAD + Glycerol-3-phosphate ⇌ NADH + H+ + Glycerone-phosphate in the cytosol. sn-Glycerol-3-phosphate:NAD+ 2-oxidoreductase (EC 1.1.1.8, 1.1.1.94), encoded by bin35.fa_assembly.RAST.CDS.2460_mRNA and bin35.fa_assembly.RAST.CDS.2146_mRNA and bin35.fa_assembly.RAST.CDS.2460 and bin35.fa_assembly.RAST.CDS.2146. Rhea 11095; KEGG R00842; MetaNetX MNXR99876.
- H2O + 2-octadecanoyl-sn-glycerol 3-phosphate ⇌ 2 H+ + Glycerol-3-phosphate + ocdca in the cytosol. Lysophospholipase L2 (2-acylglycerophosphotidate, n-C18:0) (EC 3.1.1.5), encoded by bin35.fa_assembly.RAST.CDS.1717 and bin35.fa_assembly.RAST.CDS.400. MetaNetX MNXR101167.
- H2O + 1-octadecanoyl-sn-glycerol 3-phosphate ⇌ H+ + Glycerol-3-phosphate + ocdca in the cytosol. Lysophospholipase L1 (2-acylglycerophosphotidate, n-C18:0) (periplasm) (EC 3.1.1.5), encoded by bin35.fa_assembly.RAST.CDS.1717 and bin35.fa_assembly.RAST.CDS.400. MetaNetX MNXR101146.
- H2O + 2-hexadec-9-enoyl-sn-glycerol 3-phosphate ⇌ 2 H+ + Glycerol-3-phosphate + hexadecenoate in the cytosol. Lysophospholipase L2 (2-acylglycerophosphotidate, n-C16:1) (EC 3.1.1.5), encoded by bin35.fa_assembly.RAST.CDS.1717 and bin35.fa_assembly.RAST.CDS.400. MetaNetX MNXR135864.
- Glycerol-3-phosphate + Dodecanoyl-ACP → ACP + 1-dodecanoyl-sn-glycerol 3-phosphate in the cytosol. glycerol-3-phosphate acyltransferase (C12:0) (EC 2.3.1.15), encoded by bin35.fa_assembly.RAST.CDS.1714 and bin35.fa_assembly.RAST.CDS.2096 and bin35.fa_assembly.RAST.CDS.1714_mRNA and bin35.fa_assembly.RAST.CDS.2096_mRNA. MetaNetX MNXR135825.
- H+ + Dodecanoyl-ACP + 1-dodecanoyl-sn-glycerol 3-phosphate → ACP + 1,2-didodecanoyl-sn-glycerol 3-phosphate in the cytosol. 1-tetradecanoyl-sn-glycerol 3-phosphate O-acyltransferase (n-C12:0) (EC 2.3.1.51), encoded by bin35.fa_assembly.RAST.CDS.2028. MetaNetX MNXR135724.
- CTP + 1,2-didodecanoyl-sn-glycerol 3-phosphate → PPi + H+ + CDP-1,2-didodecanoylglycerol in the cytosol. CDP-diacylglycerol synthetase (n-C12:0) (EC 2.7.7.41), encoded by bin35.fa_assembly.RAST.CDS.2357 and bin35.fa_assembly.RAST.CDS.2357_mRNA. MetaNetX MNXR97154.
- H2O + 2-hexadecanoyl-sn-glycerol 3-phosphate ⇌ 2 H+ + Glycerol-3-phosphate + Palmitate in the cytosol. Lysophospholipase L2 (2-acylglycerophosphotidate, n-C16:0) (EC 3.1.1.5), encoded by bin35.fa_assembly.RAST.CDS.1717 and bin35.fa_assembly.RAST.CDS.400. MetaNetX MNXR101165.
- H2O + 2-tetradecanoyl-sn-glycerol 3-phosphate ⇌ 2 H+ + Glycerol-3-phosphate + Myristic acid in the cytosol. Lysophospholipase L2 (2-acylglycerophosphotidate, n-C14:0) (EC 3.1.1.5), encoded by bin35.fa_assembly.RAST.CDS.1717 and bin35.fa_assembly.RAST.CDS.400. MetaNetX MNXR135862.
- H2O + Glycerophosphoserine ⇌ L-Serine + H+ + Glycerol-3-phosphate in the cytosol. Glycerophosphodiester phosphodiesterase (Glycerophosphoserine) (EC 3.1.4.46), encoded by bin35.fa_assembly.RAST.CDS.308_mRNA and bin35.fa_assembly.RAST.CDS.540 and bin35.fa_assembly.RAST.CDS.519_mRNA and bin35.fa_assembly.RAST.CDS.540_mRNA and bin35.fa_assembly.RAST.CDS.519 and bin35.fa_assembly.RAST.CDS.308. Rhea 29876; MetaNetX MNXR100412.
- L-Serine + CDP-1,2-dioctadecanoylglycerol → CMP + 2 H+ + phosphatidylserine dioctadecanoyl in the cytosol. Phosphatidylserine syntase (n-C18:0) (EC 2.7.8.8), no gene assigned. MetaNetX MNXR103271.
- phosphatidylserine dioctadecanoyl + 2 H+ → CO2 + phosphatidylethanolamine dioctadecanoyl in the cytosol. Phosphatidylserine decarboxylase (n-C18:0) (EC 4.1.1.65), no gene assigned. MetaNetX MNXR103234.
- 2 H+ + Glycerol-3-phosphate + Tetradecenoyl-ACP → ACP + 1-tetradec-7-enoyl-sn-glycerol 3-phosphate in the cytosol. glycerol-3-phosphate acyltransferase (C14:1) (EC 2.3.1.15), encoded by bin35.fa_assembly.RAST.CDS.1714 and bin35.fa_assembly.RAST.CDS.2096 and bin35.fa_assembly.RAST.CDS.1714_mRNA and bin35.fa_assembly.RAST.CDS.2096_mRNA. MetaNetX MNXR135826.
- H2O + 1-tetradec-7-enoyl-sn-glycerol 3-phosphate → 2 H+ + Glycerol-3-phosphate + tetradecenoate in the cytosol. Lysophospholipase L1 (2-acylglycerophosphotidate, n-C14:1) (periplasm) (EC 3.1.1.5), encoded by bin35.fa_assembly.RAST.CDS.1717 and bin35.fa_assembly.RAST.CDS.400. MetaNetX MNXR135844.
- 2 H+ + Glycerol-3-phosphate + Palmitoyl-ACP → ACP + 1-hexadecanoyl-sn-glycerol 3-phosphate in the cytosol. glycerol-3-phosphate acyltransferase (C16:0) (EC 2.3.1.15), encoded by bin35.fa_assembly.RAST.CDS.1714 and bin35.fa_assembly.RAST.CDS.2096 and bin35.fa_assembly.RAST.CDS.1714_mRNA and bin35.fa_assembly.RAST.CDS.2096_mRNA. MetaNetX MNXR135827.
- H+ + Palmitoyl-ACP + 1-hexadecanoyl-sn-glycerol 3-phosphate → ACP + 1,2-dihexadecanoyl-sn-glycerol 3-phosphate in the cytosol. 1-hexadecanoyl-sn-glycerol 3-phosphate O-acyltransferase (n-C16:0) (EC 2.3.1.51), encoded by bin35.fa_assembly.RAST.CDS.2028. MetaNetX MNXR135726.
- CTP + 1,2-dihexadecanoyl-sn-glycerol 3-phosphate → PPi + H+ + CDP-1,2-dihexadecanoylglycerol in the cytosol. CDP-diacylglycerol synthetase (n-C16:0) (EC 2.7.7.41), encoded by bin35.fa_assembly.RAST.CDS.2357 and bin35.fa_assembly.RAST.CDS.2357_mRNA. MetaNetX MNXR97157.
- H2O + 1-hexadec-9-enoyl-sn-glycerol 3-phosphate ⇌ 2 H+ + Glycerol-3-phosphate + hexadecenoate in the cytosol. Lysophospholipase L1 (2-acylglycerophosphotidate, n-C16:1) (periplasm) (EC 3.1.1.5), encoded by bin35.fa_assembly.RAST.CDS.1717 and bin35.fa_assembly.RAST.CDS.400. MetaNetX MNXR135845.
- H2O + 1-tetradecanoyl-sn-glycerol 3-phosphate ⇌ H+ + Glycerol-3-phosphate + Myristic acid in the cytosol. Lysophospholipase L1 (2-acylglycerophosphotidate, n-C14:0) (periplasm) (EC 3.1.1.5), encoded by bin35.fa_assembly.RAST.CDS.1717 and bin35.fa_assembly.RAST.CDS.400. MetaNetX MNXR135843.
- Glycerol-3-phosphate + CDP-1,2-dioctadecanoylglycerol → CMP + Phosphatidylglycerophosphate dioctadecanoyl in the cytosol. Phosphatidylglycerol synthase (n-C18:0) (EC 2.7.8.5), no gene assigned. MetaNetX MNXR102595.
- Phosphatidylglycerophosphate dioctadecanoyl + H2O → Phosphate + H+ + Phosphatidylglycerol dioctadecanoyl in the cytosol. phosphatidylglycerol phosphate phosphatase (n-C18:0) (EC 3.1.3.27), no gene assigned. MetaNetX MNXR102566.
- H2O + 2-Acyl-sn-glycero-3-phosphoethanolamine tetradecanoyl ⇌ H+ + Glycerophosphoethanolamine + Myristic acid in the cytosol. Lysophospholipase L2 (2-acylglycerophosphoethanolamine, n-C14:0) (EC 3.1.1.5), encoded by bin35.fa_assembly.RAST.CDS.1717 and bin35.fa_assembly.RAST.CDS.400. MetaNetX MNXR142325.
- H2O + 2-Acyl-sn-glycero-3-phosphoethanolamine octadec-11-enoyl ⇌ H+ + Glycerophosphoethanolamine + octadecenoate in the cytosol. Lysophospholipase L2 (2-acylglycerophosphoethanolamine, n-C18:1) (EC 3.1.1.5), encoded by bin35.fa_assembly.RAST.CDS.1717 and bin35.fa_assembly.RAST.CDS.400. MetaNetX MNXR142330.
- H2O + 2-Acyl-sn-glycero-3-phosphoethanolamine (n-C18:0) ⇌ H+ + Glycerophosphoethanolamine + ocdca in the cytosol. Lysophospholipase L2 (2-acylglycerophosphoethanolamine, n-C18:0) (EC 3.1.1.5), encoded by bin35.fa_assembly.RAST.CDS.1717 and bin35.fa_assembly.RAST.CDS.400. MetaNetX MNXR142329.
- H2O + 1-Acyl-sn-glycero-3-phosphoethanolamine tetradecanoyl ⇌ H+ + Glycerophosphoethanolamine + Myristic acid in the cytosol. Lysophospholipase L1 (2-acylglycerophosphoethanolamine, n-C14:0) (periplasm) (EC 3.1.1.5), encoded by bin35.fa_assembly.RAST.CDS.1717 and bin35.fa_assembly.RAST.CDS.400. MetaNetX MNXR142311.
- H2O + 1-Acyl-sn-glycero-3-phosphoethanolamine dodecanoyl ⇌ H+ + Glycerophosphoethanolamine + ddca in the cytosol. Lysophospholipase L1 (2-acylglycerophosphoethanolamine, n-C12:0) (periplasm) (EC 3.1.1.5), encoded by bin35.fa_assembly.RAST.CDS.1717 and bin35.fa_assembly.RAST.CDS.400. MetaNetX MNXR142310.
- H2O + Glycerophosphoethanolamine → H+ + Glycerol-3-phosphate + Aminoethanol in the cytosol. sn-Glycero-3-phosphoethanolamine glycerophosphohydrolase (EC 3.1.4.46, 3.1.4.2), encoded by bin35.fa_assembly.RAST.CDS.308_mRNA and bin35.fa_assembly.RAST.CDS.540 and bin35.fa_assembly.RAST.CDS.519_mRNA and bin35.fa_assembly.RAST.CDS.540_mRNA and bin35.fa_assembly.RAST.CDS.519 and bin35.fa_assembly.RAST.CDS.308. Rhea 29322; KEGG R01470; MetaNetX MNXR100411, MNXR141883.
- H2O + 1-Acyl-sn-glycero-3-phosphoethanolamine hexadecanoyl ⇌ H+ + Palmitate + Glycerophosphoethanolamine in the cytosol. Lysophospholipase L1 (2-acylglycerophosphoethanolamine, n-C16:0) (periplasm) (EC 3.1.1.5), encoded by bin35.fa_assembly.RAST.CDS.1717 and bin35.fa_assembly.RAST.CDS.400. MetaNetX MNXR142313.
- H2O + 1-Acyl-sn-glycero-3-phosphoglycerol hexadecanoyl ⇌ H+ + Palmitate + Glycerophosphoglycerol in the cytosol. Lysophospholipase L1 (2-acylglycerophosphoglycerol, n-C16:0) (periplasm) (EC 3.1.1.5), encoded by bin35.fa_assembly.RAST.CDS.1717 and bin35.fa_assembly.RAST.CDS.400. MetaNetX MNXR135857.
- H2O + 2-Acyl-sn-glycero-3-phosphoglycerol hexadecanoyl ⇌ H+ + Palmitate + Glycerophosphoglycerol in the cytosol. Lysophospholipase L2 (2-acylglycerophosphoglycerol, n-C16:0) (EC 3.1.1.5), encoded by bin35.fa_assembly.RAST.CDS.1717 and bin35.fa_assembly.RAST.CDS.400. MetaNetX MNXR135888.
- H2O + Glycerophosphoglycerol → H+ + Glycerol-3-phosphate + Glycerol in the cytosol. Glycerophosphodiester phosphodiesterase (Glycerophosphoglycerol) (EC 3.1.4.46), encoded by bin35.fa_assembly.RAST.CDS.308_mRNA and bin35.fa_assembly.RAST.CDS.540 and bin35.fa_assembly.RAST.CDS.519_mRNA and bin35.fa_assembly.RAST.CDS.540_mRNA and bin35.fa_assembly.RAST.CDS.519 and bin35.fa_assembly.RAST.CDS.308. Rhea 29908; MetaNetX MNXR100413.
- H2O + 1-Acyl-sn-glycero-3-phosphoglycerol hexadec-9-enoyl ⇌ H+ + Glycerophosphoglycerol + hexadecenoate in the cytosol. Lysophospholipase L1 (2-acylglycerophosphoglycerol, n-C16:1) (periplasm) (EC 3.1.1.5), encoded by bin35.fa_assembly.RAST.CDS.1717 and bin35.fa_assembly.RAST.CDS.400. MetaNetX MNXR135858.
- H2O + 2-Acyl-sn-glycero-3-phosphoglycerol dodecanoyl ⇌ H+ + ddca + Glycerophosphoglycerol in the cytosol. Lysophospholipase L2 (2-acylglycerophosphoglycerol, n-C12:0) (EC 3.1.1.5), encoded by bin35.fa_assembly.RAST.CDS.1717 and bin35.fa_assembly.RAST.CDS.400. MetaNetX MNXR135885.
- H2O + 1-Acyl-sn-glycero-3-phosphoglycerol dodecanoyl ⇌ H+ + ddca + Glycerophosphoglycerol in the cytosol. Lysophospholipase L1 (2-acylglycerophosphoglycerol, n-C12:0) (periplasm) (EC 3.1.1.5), encoded by bin35.fa_assembly.RAST.CDS.1717 and bin35.fa_assembly.RAST.CDS.400. MetaNetX MNXR135854.
- H2O + 1-Acyl-sn-glycero-3-phosphoglycerol octadecanoyl ⇌ H+ + ocdca + Glycerophosphoglycerol in the cytosol. Lysophospholipase L1 (2-acylglycerophosphoglycerol, n-C18:0) (periplasm) (EC 3.1.1.5), encoded by bin35.fa_assembly.RAST.CDS.1717 and bin35.fa_assembly.RAST.CDS.400. MetaNetX MNXR135859.
- H2O + 2-Acyl-sn-glycero-3-phosphoglycerol octadecanoyl ⇌ H+ + ocdca + Glycerophosphoglycerol in the cytosol. Lysophospholipase L2 (2-acylglycerophosphoglycerol, n-C18:0) (EC 3.1.1.5), encoded by bin35.fa_assembly.RAST.CDS.1717 and bin35.fa_assembly.RAST.CDS.400. MetaNetX MNXR135890.
- H2O + 1-Acyl-sn-glycero-3-phosphoglycerol tetradec-7-enoyl ⇌ H+ + Glycerophosphoglycerol + tetradecenoate in the cytosol. Lysophospholipase L1 (2-acylglycerophosphoglycerol, n-C14:1) (periplasm) (EC 3.1.1.5), encoded by bin35.fa_assembly.RAST.CDS.1717 and bin35.fa_assembly.RAST.CDS.400. MetaNetX MNXR135856.
- H2O + 2-Acyl-sn-glycero-3-phosphoglycerol tetradecanoyl ⇌ H+ + Glycerophosphoglycerol + Myristic acid in the cytosol. Lysophospholipase L2 (2-acylglycerophosphoglycerol, n-C14:0) (EC 3.1.1.5), encoded by bin35.fa_assembly.RAST.CDS.1717 and bin35.fa_assembly.RAST.CDS.400. MetaNetX MNXR135886.
- H2O + 2-Acyl-sn-glycero-3-phosphoglycerol octadec-11-enoyl ⇌ H+ + Glycerophosphoglycerol + octadecenoate in the cytosol. Lysophospholipase L2 (2-acylglycerophosphoglycerol, n-C18:1) (EC 3.1.1.5), encoded by bin35.fa_assembly.RAST.CDS.1717 and bin35.fa_assembly.RAST.CDS.400. MetaNetX MNXR135891.
- H2O + 1-Acyl-sn-glycero-3-phosphoglycerol tetradecanoyl ⇌ H+ + Glycerophosphoglycerol + Myristic acid in the cytosol. Lysophospholipase L1 (2-acylglycerophosphoglycerol, n-C14:0) (periplasm) (EC 3.1.1.5), encoded by bin35.fa_assembly.RAST.CDS.1717 and bin35.fa_assembly.RAST.CDS.400. MetaNetX MNXR135855.
- H2O + 1-Acyl-sn-glycero-3-phosphoglycerol octadec-11-enoyl ⇌ H+ + Glycerophosphoglycerol + octadecenoate in the cytosol. Lysophospholipase L1 (2-acylglycerophosphoglycerol, n-C18:1) (periplasm) (EC 3.1.1.5), encoded by bin35.fa_assembly.RAST.CDS.1717 and bin35.fa_assembly.RAST.CDS.400. MetaNetX MNXR135860.
- H2O + 2-Acyl-sn-glycero-3-phosphoglycerol hexadec-9-enoyl ⇌ H+ + Glycerophosphoglycerol + hexadecenoate in the cytosol. Lysophospholipase L2 (2-acylglycerophosphoglycerol, n-C16:1) (EC 3.1.1.5), encoded by bin35.fa_assembly.RAST.CDS.1717 and bin35.fa_assembly.RAST.CDS.400. MetaNetX MNXR135889.
- H2O + 2-Acyl-sn-glycero-3-phosphoethanolamine hexadec-9-enoyl ⇌ H+ + Glycerophosphoethanolamine + hexadecenoate in the cytosol. Lysophospholipase L2 (2-acylglycerophosphoethanolamine, n-C16:1) (EC 3.1.1.5), encoded by bin35.fa_assembly.RAST.CDS.1717 and bin35.fa_assembly.RAST.CDS.400. MetaNetX MNXR142328.
- H2O + 1-Acyl-sn-glycero-3-phosphoethanolamine tetradec-7-enoyl ⇌ H+ + Glycerophosphoethanolamine + tetradecenoate in the cytosol. Lysophospholipase L1 (2-acylglycerophosphoethanolamine, n-C14:1) (periplasm) (EC 3.1.1.5), encoded by bin35.fa_assembly.RAST.CDS.1717 and bin35.fa_assembly.RAST.CDS.400. MetaNetX MNXR142312.
- H+ + Tetradecenoyl-ACP + 1-tetradec-7-enoyl-sn-glycerol 3-phosphate → ACP + 1,2-ditetradec-7-enoyl-sn-glycerol 3-phosphate in the cytosol. 1-tetradec-7-enoyl-sn-glycerol 3-phosphate O-acyltransferase (n-C14:1) (EC 2.3.1.51), encoded by bin35.fa_assembly.RAST.CDS.2028. MetaNetX MNXR135725.
- CTP + 1,2-ditetradec-7-enoyl-sn-glycerol 3-phosphate → PPi + H+ + CDP-1,2-ditetradec-7-enoylglycerol in the cytosol. CDP-diacylglycerol synthetase (n-C14:1) (EC 2.7.7.41), encoded by bin35.fa_assembly.RAST.CDS.2357 and bin35.fa_assembly.RAST.CDS.2357_mRNA. MetaNetX MNXR97156.
- H+ + Myristoyl-ACP + 1-tetradecanoyl-sn-glycerol 3-phosphate → ACP + 1,2-ditetradecanoyl-sn-glycerol 3-phosphate in the cytosol. 1-tetradecanoyl-sn-glycerol 3-phosphate O-acyltransferase (n-C14:0) (EC 2.3.1.51), encoded by bin35.fa_assembly.RAST.CDS.2028. MetaNetX MNXR120588.
- CTP + 1,2-ditetradecanoyl-sn-glycerol 3-phosphate → PPi + H+ + CDP-1,2-ditetradecanoylglycerol in the cytosol. CDP-diacylglycerol synthetase (n-C14:0) (EC 2.7.7.41), encoded by bin35.fa_assembly.RAST.CDS.2357 and bin35.fa_assembly.RAST.CDS.2357_mRNA. MetaNetX MNXR97155.
- H2O + Glycerophosphocholine → H+ + Glycerol-3-phosphate + Choline in the cytosol. sn-Glycero-3-phosphocholine glycerophosphohydrolase (EC 3.1.4.46, 3.1.4.2), encoded by bin35.fa_assembly.RAST.CDS.308_mRNA and bin35.fa_assembly.RAST.CDS.540 and bin35.fa_assembly.RAST.CDS.519_mRNA and bin35.fa_assembly.RAST.CDS.540_mRNA and bin35.fa_assembly.RAST.CDS.519 and bin35.fa_assembly.RAST.CDS.308. Rhea 16064, 16062; KEGG R01030; MetaNetX MNXR100410, MNXR141159.
- H2O + 2-Acyl-sn-glycero-3-phosphoglycerol tetradec-7-enoyl → H+ + Glycerophosphoglycerol + tetradecenoate in the cytosol. Lysophospholipase L2 (2-acylglycerophosphoglycerol, n-C14:1) (EC 3.1.1.5), encoded by bin35.fa_assembly.RAST.CDS.1717 and bin35.fa_assembly.RAST.CDS.400. MetaNetX MNXR135887.
- H+ + Octadecenoyl-ACP + 1-octadec-11-enoyl-sn-glycerol 3-phosphate → ACP + 1,2-dioctadec-11-enoyl-sn-glycerol 3-phosphate in the cytosol. 1-octadec-7-enoyl-sn-glycerol 3-phosphate O-acyltransferase (n-C18:1) (EC 2.3.1.51), encoded by bin35.fa_assembly.RAST.CDS.2028. MetaNetX MNXR135729.
- CTP + 1,2-dioctadec-11-enoyl-sn-glycerol 3-phosphate → PPi + H+ + CDP-1,2-dioctadec-11-enoylglycerol in the cytosol. CDP-diacylglycerol synthetase (n-C18:1) (EC 2.7.7.41), encoded by bin35.fa_assembly.RAST.CDS.2357 and bin35.fa_assembly.RAST.CDS.2357_mRNA. MetaNetX MNXR97161.
- H2O + 2-Acyl-sn-glycero-3-phosphoethanolamine tetradec-7-enoyl → H+ + Glycerophosphoethanolamine + tetradecenoate in the cytosol. Lysophospholipase L2 (2-acylglycerophosphoethanolamine, n-C14:1) (EC 3.1.1.5), encoded by bin35.fa_assembly.RAST.CDS.1717 and bin35.fa_assembly.RAST.CDS.400. MetaNetX MNXR142326.
- 2 H+ + Octadecanoyl-ACP + 1-octadecanoyl-sn-glycerol 3-phosphate → ACP + 1,2-dioctadecanoyl-sn-glycerol 3-phosphate in the cytosol. 1-octadecanoyl-sn-glycerol 3-phosphate O-acyltransferase (n-C18:0) (EC 2.3.1.51), encoded by bin35.fa_assembly.RAST.CDS.2028. MetaNetX MNXR135728.
- CTP + 1,2-dioctadecanoyl-sn-glycerol 3-phosphate → PPi + H+ + CDP-1,2-dioctadecanoylglycerol in the cytosol. CDP-diacylglycerol synthetase (n-C18:0) (EC 2.7.7.41), encoded by bin35.fa_assembly.RAST.CDS.2357 and bin35.fa_assembly.RAST.CDS.2357_mRNA. MetaNetX MNXR97160.
- H+ + Hexadecenoyl-ACP + 1-hexadec-9-enoyl-sn-glycerol 3-phosphate → ACP + 1,2-dihexadec-9-enoyl-sn-glycerol 3-phosphate in the cytosol. 1-hexadec-7-enoyl-sn-glycerol 3-phosphate O-acyltransferase (n-C16:1) (EC 2.3.1.51), encoded by bin35.fa_assembly.RAST.CDS.2028. MetaNetX MNXR135727.
- CTP + 1,2-dihexadec-9-enoyl-sn-glycerol 3-phosphate → PPi + H+ + CDP-1,2-dihexadec-9-enoylglycerol in the cytosol. CDP-diacylglycerol synthetase (n-C16:1) (EC 2.7.7.41), encoded by bin35.fa_assembly.RAST.CDS.2357 and bin35.fa_assembly.RAST.CDS.2357_mRNA. MetaNetX MNXR97159.
- H2O + H+ + L-2-Lysophosphatidylethanolamine → Glycerophosphoethanolamine + ocdca in the cytosol. Lysophospholipase L1 (2-acylglycerophosphoethanolamine, n-C18:0) (periplasm) (EC 3.1.1.5), encoded by bin35.fa_assembly.RAST.CDS.1717 and bin35.fa_assembly.RAST.CDS.400. MetaNetX MNXR142315.
- H2O + 2-tetradec-7-enoyl-sn-glycerol 3-phosphate → 2 H+ + Glycerol-3-phosphate + tetradecenoate in the cytosol. Lysophospholipase L2 (2-acylglycerophosphotidate, n-C14:1) (EC 3.1.1.5), encoded by bin35.fa_assembly.RAST.CDS.1717 and bin35.fa_assembly.RAST.CDS.400. MetaNetX MNXR135863.
- NADH + H+ + Acetol ⇌ NAD + (R)-1,2-Propanediol in the cytosol. aldose reductase (acetol), encoded by bin35.fa_assembly.RAST.CDS.419 and bin35.fa_assembly.RAST.CDS.419_mRNA. MetaNetX MNXR95790.

Genes: bin35.fa_assembly.RAST.CDS.1717, bin35.fa_assembly.RAST.CDS.400, bin35.fa_assembly.RAST.CDS.2028, bin35.fa_assembly.RAST.CDS.2357, bin35.fa_assembly.RAST.CDS.2357_mRNA, bin35.fa_assembly.RAST.CDS.308_mRNA, bin35.fa_assembly.RAST.CDS.540, bin35.fa_assembly.RAST.CDS.519_mRNA, bin35.fa_assembly.RAST.CDS.540_mRNA, bin35.fa_assembly.RAST.CDS.519, bin35.fa_assembly.RAST.CDS.308, bin35.fa_assembly.RAST.CDS.2460_mRNA, bin35.fa_assembly.RAST.CDS.2146_mRNA, bin35.fa_assembly.RAST.CDS.2460, bin35.fa_assembly.RAST.CDS.2146, bin35.fa_assembly.RAST.CDS.1714, bin35.fa_assembly.RAST.CDS.2096, bin35.fa_assembly.RAST.CDS.1714_mRNA, bin35.fa_assembly.RAST.CDS.2096_mRNA, bin35.fa_assembly.RAST.CDS.419, bin35.fa_assembly.RAST.CDS.419_mRNA